Porphyrin and chlorophyll metabolism in Parabacteroides sp. CAG:409 (metagenomic species pangenome msp_0143)
Subsystem of Gut microbiome atlas model msp_0143, a genome-scale metabolic model of Parabacteroides sp. CAG:409 (metagenomic species pangenome msp_0143). It holds 35 reactions.
The model file names no subsystems; reactions are grouped by the subsystem or pathway that their identifiers have in BiGG, VMH, KEGG or MetaCyc, so a group may be only a fragment of its pathway.

1. 5-Aminolevulinate hydro-lyase(adding 5-aminolevulinate and, EC 4.2.1.24
   2 5-Aminolevulinate => 2 H2O + H+ + Porphobilinogen  (cytosol)

2. Porphobilinogen ammonia-lyase (polymerizing), EC 2.5.1.61, 4.3.1.8
   H2O + 4 Porphobilinogen => 4 NH3 + Hydroxymethylbilane  (cytosol)

3. Hydroxymethylbilane hydro-lyase(cyclizing), EC 4.2.1.75
   Hydroxymethylbilane <=> H2O + UroporphyrinogenIII  (cytosol)

4. Uroporphyrinogen-III carboxy-lyase, EC 4.1.1.37
   4 H+ + UroporphyrinogenIII <=> 4 CO2 + CoproporphyrinogenIII  (cytosol)

5. coproporphyrinogen-III:S-adenosyl-L-methionine, EC 1.3.99.22
   2 S-Adenosyl-L-methionine + CoproporphyrinogenIII <=> 2 CO2 + 2 L-Methionine + ProtoporphyrinogenIX + 2 5'-Deoxyadenosine  (cytosol)

6. Protoporphyrin ferro-lyase, EC 4.99.1.1
   Protoporphyrin + Fe2+ => Heme + 2 H+  (cytosol)

7. (S)-4-Amino-5-oxopentanoate 4,5-aminomutase, EC 5.4.3.8
   5-Aminolevulinate <=> L-Glutamate1-semialdehyde  (cytosol)

8. L-glutamate-semialdehyde: NADP+, EC 1.2.1.70
   NADPH + H+ + L-Glutamyl-tRNA-Glu <=> NADP + L-Glutamate1-semialdehyde + tRNA-Glu  (cytosol)

9. L-Glutamate:tRNA(Glu) ligase (AMP-forming), EC 6.1.1.17, 6.1.1.24
   ATP + L-Glutamate + H+ + tRNA-Glu => PPi + AMP + L-Glutamyl-tRNA-Glu  (cytosol)

10. Nicotinate-nucleotide:dimethylbenzimidazole, EC 2.4.2.21
   Nicotinate ribonucleotide + Dimethylbenzimidazole <=> H+ + Niacin + alpha-Ribazole 5'-phosphate  (cytosol)

11. alpha-ribazole 5-phosphate phosphatase, EC 3.1.3.73
   H2O + alpha-Ribazole 5'-phosphate => Phosphate + H+ + alpha-Ribazole  (cytosol)

12. Adenosylcobalamin 5'-phosphate synthase, EC 2.7.8.26
   alpha-Ribazole + Adenosylcobinamide-GDP <=> GMP + Calomide  (cytosol)

13. cob(I)alamin adenosyltransferase, EC 2.5.1.17
   ATP + Cbl <=> Calomide + Triphosphate  (cytosol)

14. ATP:cob(I)yrinic acid-a,c-diamide Cobeta-adenosyltransferase, EC 2.5.1.17
   Triphosphate + Adenosyl cobyrinate diamide => ATP + Cob(I)yrinate diamide  (cytosol)

15. ATP:cobinamide Cobeta-adenosyltransferase, EC 2.5.1.17
   Triphosphate + Adenosyl cobinamide => ATP + Cobinamide  (cytosol)

16. Uroporphyrinogen I carboxy-lyase, EC 4.1.1.37
   4 H+ + UroporphyrinogenI <=> 4 CO2 + CoproporphyrinogenI  (cytosol)

17. adenosylcobyric acid synthase (glutamine-hydrolysing), EC 6.3.5.10
   4 H2O + 4 ATP + 4 L-Glutamine + Adenosyl cobyrinate diamide <=> 4 ADP + 4 Phosphate + 4 L-Glutamate + 4 H+ + Adenosylcobyric acid  (cytosol)

18. rxn06887, EC 6.3.5.9
   2 H2O + 2 ATP + 2 L-Glutamine + Hydrogenobyrinate <=> 2 ADP + 2 Phosphate + 2 L-Glutamate + 2 H+ + Hydrogenobyrinate diamide  (cytosol)

19. rxn06979, EC 6.3.1.-
   2 H2O + 2 ATP + 2 L-Glutamine + Cobyrinate <=> 2 ADP + 2 Phosphate + 2 L-Glutamate + 2 H+ + Cob(II)yrinate diamide  (cytosol)

20. adenosylcobyric acid:(R)-1-aminopropan-2-yl phosphate ligase, EC 6.3.1.10
   ATP + (R)-1-Aminopropan-2-yl phosphate + Adenosylcobyric acid <=> ADP + Phosphate + 2 H+ + Adenosyl cobinamide phosphate  (cytosol)

21. Adenosyl cobinamide kinase, EC 2.7.1.156
   ADP + H+ + Adenosyl cobinamide phosphate => ATP + Adenosyl cobinamide  (cytosol)

22. adenosylcobyric acid:(R)-1-aminopropan-2-ol ligase (ADP-forming), EC 6.3.1.10
   ADP + Phosphate + H+ + Adenosyl cobinamide => ATP + 1-Aminopropan-2-ol + Adenosylcobyric acid  (cytosol)

23. Adenosyl cobinamide phosphate guanyltransferase, EC 2.7.7.62
   GTP + H+ + Adenosyl cobinamide phosphate <=> PPi + Adenosylcobinamide-GDP  (cytosol)

24. rxn04413, EC 2.7.1.156
   GDP + H+ + Adenosyl cobinamide phosphate => GTP + Adenosyl cobinamide  (cytosol)

25. sirohydrochlorin cobalt-lyase, EC 4.99.1.3
   Cobalt-precorrin 2 => 2 H+ + Co2+ + Sirohydrochlorin  (cytosol)

26. L-threonine-O-3-phosphate carboxy-lyase, EC 4.1.1.81
   H+ + L-Threonine phosphate => CO2 + (R)-1-Aminopropan-2-yl phosphate  (cytosol)

27. S-Adenosyl-L-methionine:precorrin-4 C20-methyltransferase, EC 2.1.1.130
   S-Adenosyl-L-methionine + H+ + Precorrin 2 <=> S-Adenosyl-homocysteine + Precorrin 3A  (cytosol)

28. S-Adenosyl-L-methionine:1-precorrin-6Y C5,15-methyltransferase, EC 2.1.1.132
   2 S-Adenosyl-L-methionine + Precorrin 6B <=> CO2 + 2 S-Adenosyl-homocysteine + 2 H+ + Precorrin 8  (cytosol)

29. S-Adenosyl-L-methionine:precorrin-3B C17-methyltransferase, EC 2.1.1.131
   S-Adenosyl-L-methionine + Precorrin 3B <=> S-Adenosyl-homocysteine + 2 H+ + Precorrin 4  (cytosol)

30. S-adenosyl-L-methionine:precorrin-4 C11 methyltransferase, EC 2.1.1.133
   S-Adenosyl-L-methionine + Precorrin 4 <=> S-Adenosyl-homocysteine + H+ + Precorrin 5  (cytosol)

31. precorrin-3B C17-methyltransferase, EC 2.1.1.131
   S-Adenosyl-L-methionine + Cobalt-precorrin 3 <=> S-Adenosyl-homocysteine + H+ + Cobalt-precorrin 4  (cytosol)

32. cobalt-precorrin-4 methyltransferase, EC 2.1.1.133
   S-Adenosyl-L-methionine + Cobalt-precorrin 4 <=> S-Adenosyl-homocysteine + Cobalt-precorrin 5  (cytosol)

33. rxn07587, EC 2.1.1.195
   S-Adenosyl-homocysteine + H+ + Cobalt-precorrin 6 => S-Adenosyl-L-methionine + Cobalt-precorrin 5B  (cytosol)

34. S-adenosyl-L-methionine:cobalt-factor-II C20-methyltransferase, EC 2.1.1.151
   S-Adenosyl-L-methionine + Cobalt-precorrin 2 <=> S-Adenosyl-homocysteine + Cobalt-factor III  (cytosol)

35. rxn07586, EC 3.7.1.12
   H+ + Acetaldehyde + Cobalt-precorrin 5B => H2O + Cobalt-precorrin 5  (cytosol)